# Peroxisome - Neomoorella thermoacetica DSM 521
KEGG pathway mtho04146
Organism: Neomoorella thermoacetica DSM 521 (Prokaryotes > Bacteria > Clostridia > Neomoorella)
The steps and any description are KEGG's general ones. This genome's genes are matched to them by orthology.
Class: Cellular Processes > Transport and catabolism

Peroxisomes are essential organelles that play a key role in redox signalling and lipid homeostasis. They contribute to many crucial metabolic processes such as fatty acid oxidation, biosynthesis of ether lipids and free radical detoxification. The biogenesis of peroxisomes starts with the early peroxins PEX3, PEX16 and PEX19 and proceeds via several steps. The import of membrane proteins into peroxisomes needs PEX19 for recognition, targeting and insertion via docking at PEX3. Matrix proteins in the cytosol are recognized by peroxisomal targeting signals (PTS) and transported to the docking complex at the peroxisomal membrane. Peroxisomes' deficiencies lead to severe and often fatal inherited peroxisomal disorders (PD). PDs are usually classified in two groups. The first group is disorders of peroxisome biogenesis which include Zellweger syndrome, and the second group is single peroxisomal enzyme deficiencies.

## Genes
- lcfB1 (MOTHE_c04420): long-chain-fatty-acid--CoA ligase [K01897; EC 6.2.1.3]
- sodA (MOTHE_c19540): superoxide dismutase [K04564; EC 1.15.1.1]
